Glyoxylate and dicarboxylate metabolism in Campylobacter coli
Subsystem of 195.3313 (emmamglass/Bacterial_Pathogens_GENRE_Database), a genome-scale metabolic model of Campylobacter coli. It holds 6 reactions and 14 genes.
The model file names no subsystems; reactions are grouped by the subsystem or pathway that their identifiers have in BiGG, VMH, KEGG or MetaCyc, so a group may be only a fragment of its pathway.
Identifiers like ccoi:YSU_01960 are KEGG genes, often of other species, which seem to stand in for this genome's matching genes.

1. CAT, EC 1.11.1.21, 1.11.1.6
   2 H2O2 => 2 H2O + O2  (cytosol)
   Genes: ccoi:YSU_01960 or ccq:N149_1504

2. Phosphoglycolate Phosphatase, Glyoxysomal, EC 3.1.3.18
   2-Phosphoglycolate + H2O => Phosphate + Glycolate  (cytosol)
   Genes: ccc:G157_02695 or ham:HALO0065

3. (S)-2-Hydroxy-Acid Oxidase, EC 1.1.3.15
   Glycolate + O2 => Glyoxalate + H2O2  (cytosol)
   Genes: ccq:N149_0924 or ftq:RO31_1351 or ccc:G157_02845 or dao:Desac_0637 or ttr:Tter_0568

4. Glycolate dehydrogenase (NAD), EC 1.1.1.26, 1.1.1.29, 1.1.99.14
   NAD + Glycolate <=> NADH + Glyoxalate + H+  (cytosol)
   Genes: ccc:G157_06775

5. Formyltetrahydrofolate Hydrolase, EC 3.5.1.10
   H2O + 10-Formyltetrahydrofolate <=> Formate + H+ + Tetrahydrofolate  (cytosol)
   Genes: ccoi:YSU_05095

6. Nad+ Oxidoreductase, EC 1.17.1.9, 1.2.1.2
   NAD + Formate => NADH + CO2  (cytosol)
   Genes: ccol:BN865_06340 or ccol:BN865_06350 or cje:Cj1511c

Genes: ccol:BN865_06340, ccol:BN865_06350, cje:Cj1511c, ccoi:YSU_01960, ccq:N149_1504, ccq:N149_0924, ftq:RO31_1351, ccc:G157_02845, dao:Desac_0637, ttr:Tter_0568, ccc:G157_02695, ham:HALO0065, ccoi:YSU_05095, ccc:G157_06775